MetaCyc:cyanate degradation in an organism or community that the file does not name
Subsystem of Model Exported from COBRA Toolbox (emilpaulitz/PCM), a genome-scale metabolic model of an organism or community that the file does not name. It holds 3 reactions and 1 gene.

1. carbamate hydro-lyase;
   H+, proton + Bicarbonate + Cyanate → Carbamate + CO2, carbon dioxide  (chloroplast)
   Note: Evidence and GPR from Uniprot or BRENDA

2. carbonate hydro-lyase (carbon-dioxide-forming) (reversible), EC 4.2.1.1
   H2O, water + CO2, carbon dioxide → H+, proton + Bicarbonate  (chloroplast)
   Genes: ATN13_3G10570

3. carbonate hydro-lyase (carbon-dioxide-forming), EC 4.2.1.1
   H+, proton + Bicarbonate → H2O, water + CO2, carbon dioxide  (chloroplast)
   Genes: ATN13_3G10570